One subsystem of Path2Models BMID000000141253, a genome-scale metabolic model of Sodalis glossinidius (strain morsitans): 9 reactions and 10 genes.
The model assigns no subsystems; reactions are grouped by the KEGG pathway of their KEGG reaction, so a group may be only a fragment of its pathway. Arrows are two-way because the pipeline did not curate directions.

1. D-Ribulose-5-phosphate 3-epimerase, EC 5.1.3.1
   D-xylulose 5-phosphate(2-) <-> D-ribulose 5-phosphate(2-)  (intracellular)
   Genes: SG2305
   KEGG R01529

2. L-ribulose-5-phosphate 4-epimerase, EC 5.1.3.4
   D-xylulose 5-phosphate(2-) <-> L-ribulose 5-phosphate(2-)  (intracellular)
   Genes: SG1415
   KEGG R05850

3. ATP:D-xylulose 5-phosphotransferase, EC 2.7.1.17
   H(+) + D-xylulose 5-phosphate(2-) + ADP <-> ATP + D-Xylulose  (intracellular)
   Genes: SG0611
   KEGG R01639

4. Xylitol:NAD+ 2-oxidoreductase (D-xylulose-forming), EC 1.1.1.9
   H(+) + NADH(2-) + D-Xylulose <-> xylitol + NAD(+)  (intracellular)
   Genes: SG0610
   KEGG R01896

5. UDP-glucose:NAD+ 6-oxidoreductase, EC 1.1.1.22
   H2O + UDP-D-glucose(2-) + 2 NAD(+) <-> 3 H(+) + 2 NADH(2-) + UDP-alpha-D-glucuronate(3-)  (intracellular)
   Genes: SG1368
   KEGG R00286

6. D-Mannonate:NAD+ 5-oxidoreductase, EC 1.1.1.57
   H(+) + NADH(2-) + D-fructuronate <-> D-mannonate + NAD(+)  (intracellular)
   Genes: SG1837
   KEGG R02454

7. D-mannonate hydro-lyase, EC 4.2.1.8
   H2O + 2-dehydro-3-deoxy-D-gluconate <-> D-mannonate  (intracellular)
   Genes: SG1838
   KEGG R05606

8. UTP:alpha-D-glucose-1-phosphate uridylyltransferase, EC 2.7.7.9
   H(+) + diphosphate(3-) + UDP-D-glucose(2-) <-> H(+) + UTP (3-) + alpha-D-glucose 1-phosphate(2-)  (intracellular)
   Genes: SG1113 or SG1367
   KEGG R00289

9. L-xylulose 1-phosphate glycolaldehyde-lyase (glycerone-phosphate-forming), EC 4.1.2.19
   H(+) + glycolaldehyde + glycerone phosphate <-> L-Xylulose 1-phosphate  (intracellular)
   Genes: SG2025
   KEGG R01785

Genes: SG2305, SG1415, SG0611, SG0610, SG1113, SG1367, SG1368, SG1837, SG1838, SG2025

Subsystem: Pentose and glucuronate interconversions